One subsystem of AGORA2 Salmonella enterica subsp enterica serovar Montevideo str 413180, a genome-scale metabolic model of Salmonella enterica subsp enterica serovar Montevideo str 413180, version 2.01: 23 reactions and 37 genes.

reaction | equation | compartment | EC | gene rule | PMID
aconitase (half-reaction A, Citrate hydro-lyase) | Citrate <=> cis-Aconitate + H2O | cytosol | 4.2.1.3 | QX48_RS20970 or (QX48_RS19870 and (QX48_RS19870 or WP_000099475.1)) | -
aconitase (half-reaction B, Isocitrate hydro-lyase) | cis-Aconitate + H2O <=> Isocitrate | cytosol | 4.2.1.3 | QX48_RS20970 or (QX48_RS19870 and (WP_000099475.1 or QX48_RS19870)) | -
isocitrate dehydrogenase NAD irreversible | Isocitrate + NAD+ => 2-Oxoglutarate + CO2 + NADH | cytosol | - | - | -
2-oxoglutarate dehydrogenase | 2-Oxoglutarate + H+ + Thiamine diphosphate => 3-Carboxy-1-hydroxypropyl-ThPP + CO2 | cytosol | 1.2.4.2 | 858315.3.4176_12.peg or 858315.3.4177_11.peg | -
3-Carboxy-1-hydroxypropyl-ThPP:lipoamide | 3-Carboxy-1-hydroxypropyl-ThPP + lipoamide <=> S-Succinyldihydrolipoamide + Thiamine diphosphate | cytosol | 1.2.4.2 | 858315.3.4176_12.peg or 858315.3.4177_11.peg | -
Isocitrate Dehydrogenase (NADP) | Isocitrate + NADP+ => 2-Oxoglutarate + CO2 + NADPH | cytosol | 1.1.1.42 | 858315.3.3552_7.peg | -
Isocitrate lyase | Isocitrate => glyoxylate + Succinate | cytosol | 4.1.3.1 | 858315.3.3119_41.peg | -
succinate dehydrogenase | FAD + Succinate => FADH2 + Fumarate | cytosol | - | - | -
fumarate reductase | Fumarate + Menaquinol 8 => Menaquinone 8 + Succinate | cytosol | 1.3.99.1 | 858315.3.3271_26.peg or 858315.3.3272_24.peg | -
succinate dehydrogenase (irreversible) (menaquinone8) | Menaquinone 8 + Succinate => Fumarate + Menaquinol 8 | cytosol | - | 858315.3.4180_33.peg or 858315.3.4181_29.peg | -
fumarate reductase | 2-Demethylmenaquinol 8 + Fumarate => 2-Demethylmenaquinone 8 + Succinate | cytosol | 1.3.99.1 | 858315.3.3271_26.peg or 858315.3.3272_24.peg | -
succinate dehydrogenase (irreversible) | Ubiquinone-8 + Succinate => Fumarate + Ubiquinol-8 | cytosol | 1.3.5.2 | 858315.3.4180_33.peg or 858315.3.4181_29.peg | -
fumarate reductase | Fumarate + Ubiquinol-8 => Ubiquinone-8 + Succinate | cytosol | 1.3.99.1 | - | -
succinyl-CoA synthetase (ADP-forming) | ATP + CoA + Succinate <=> ADP + phosphate + Succinyl-CoA | cytosol | 6.2.1.5 | 858315.3.4174_20.peg or 858315.3.4175_21.peg | -
succinyl-CoA:enzyme N6-(dihydrolipoyl)lysine S-succinyltransferase, irreversible | dihydrolipoamide + Succinyl-CoA => S-Succinyldihydrolipoamide + CoA | cytosol | - | 858315.3.4176_12.peg or 858315.3.4177_11.peg | -
Fumarase | Fumarate + H2O <=> L-malate | cytosol | 4.2.1.2 | 858315.3.3220_35.peg or 858315.3.3257_36.peg or 858315.3.3798_34.peg or 858315.3.3799_36.peg | -
Malate Dehydrogenase | L-malate + NAD+ <=> H+ + NADH + Oxaloacetate | cytosol | 1.1.1.299, 1.1.1.37 | 858315.3.1507_38.peg | -
ITP oxaloacetate carboxy lyase adding ITP phosphoenolpyruvate forming, irreversible | ITP(3-) + Oxaloacetate => CO2 + IDP(3-) + Phosphoenolpyruvate | cytosol | - | QX48_RS14060 or WP_031603470.1 | -
Oxaloacetate synthase, reversible | Citrate + CoA + H+ <=> Acetyl-CoA + H2O + Oxaloacetate | cytosol | 2.3.3.1, 2.3.3.3, 4.1.3.7 | 858315.3.4182.peg | -
phosphoenolpyruvate carboxykinase | ATP + Oxaloacetate => ADP + CO2 + Phosphoenolpyruvate | cytosol | 4.1.1.49 | QX48_RS06620 | -
malic enzyme (NAD) | L-malate + NAD+ => CO2 + NADH + Pyruvate | cytosol | 1.1.1.38 | WP_000450511.1 or QX48_RS19085 | -
Citrate Lyase | Citrate => Acetate + Oxaloacetate | cytosol | 4.1.3.6 | (QX48_RS09350 or QX48_RS21460) or (QX48_RS09345 or QX48_RS21455) or (QX48_RS21465 or QX48_RS09355) | -
succinate dehyrdogenase | FADH2 + Ubiquinone-8 <=> FAD + Ubiquinol-8 | cytosol | 1.3.99.1 | ((QX48_RS20280 or WP_000775561.1 or QX48_RS15885) and (QX48_RS20275 or QX48_RS15880)) or QX48_RS20290 or QX48_RS20285 | -

Subsystem: Citric acid cycle